beta-Lactam resistance - Enterobacteriaceae bacterium bta3-1
KEGG pathway ebb01501
Organism: Enterobacteriaceae bacterium bta3-1 (Prokaryotes > Bacteria > Enterobacteria > unclassified Enterobacteriaceae)
Projected from a reference pathway through KEGG orthologs, so not all of it need apply to this organism.
Only part of this genome's gene assignments is listed here.
Class: Human Diseases > Drug resistance: antimicrobial

Interactions and regulation (reference wiring, genes placed by orthology)
- UDPMurNAc(oyl-L-Ala-D-gamma-Glu-L-Lys-D-Ala-D-Ala) inhibits F652_3148 [ampR].
- F652_2524 [ompF] activates beta-Lactam antibiotics.
- beta-Lactam antibiotics inhibits F652_3097 [mrcA], F652_1183 [mrdA]/F652_324 [mrdA], ftsI/F652_845 [ftsI] and the complex of cmeB + F652_2232 [acrA] + tolC/F652_109 [oprM].
- beta-Lactam antibiotics indirectly activates F652_2267 [ampG] and mppA group (mppA, oppA, oppB, oppC, oppD, oppF, F652_2881 [oppA]).
- mppA group indirectly activates F652_1542 [nagZ].
- F652_2267 [ampG] indirectly activates F652_1542 [nagZ].
- F652_1542 [nagZ] indirectly inhibits F652_3148 [ampR].
- F652_1189 [ompC]/F652_1400 [ompC] activates beta-Lactam antibiotics.
- F652_3146 [blaACC] inhibits beta-Lactam antibiotics.

Genes
- F652_1542: beta-N-acetylhexosaminidase [K01207; EC 3.2.1.52]
- F652_2232: Membrane fusion protein of RND family multidrug efflux pump [K03585]
- ftsI (F652_2582): cell division protein FtsI (penicillin-binding protein 3) [K03587; EC 3.4.16.4]
- F652_845: cell division protein FtsI (penicillin-binding protein 3) [K03587; EC 3.4.16.4]
- F652_3097: penicillin-binding protein 1A [K05366; EC 2.4.99.28, 3.4.16.4]
- F652_1183: Penicillin-binding protein 2 (PBP-2) [K05515; EC 3.4.16.4]
- F652_324: Penicillin-binding protein 2 (PBP-2) [K05515; EC 3.4.16.4]
- F652_2267: AmpG permease [K08218]
- F652_1189: Outer membrane protein C precursor [K09475]
- F652_1400: Outer membrane protein C precursor [K09475]
- F652_2524: Outer membrane protein C precursor [K09476]
- oppF (F652_1547): Oligopeptide transport ATP-binding protein OppF [K10823]
- tolC (F652_3671): Type I secretion outer membrane protein, TolC precursor [K12340]
- mppA (F652_1507): Periplasmic Murein Peptide-Binding Protein MppA [K15580]
- oppA (F652_1551): Oligopeptide ABC transporter, periplasmic oligopeptide-binding protein OppA [K15580]
- F652_2881: Oligopeptide ABC transporter, periplasmic oligopeptide-binding protein OppA [K15580]
- oppB (F652_1550): Oligopeptide transport system permease protein OppB [K15581]
- oppC (F652_1549): Oligopeptide transport system permease protein OppC [K15582]
- oppD (F652_1548): Oligopeptide transport ATP-binding protein OppD [K15583]
- F652_3148: LysR family transcriptional regulator, regulator of gene expression of beta-lactamase [K17850]
- cmeB (F652_2233): RND efflux system, inner membrane transporter CmeB [K18138]
- F652_109: outer membrane protein, multidrug efflux system [K18139]
- rctB (F652_260): release factor H-coupled RctB family protein [K18148]
- F652_3146: beta-lactamase class C ACC [K19214; EC 3.5.2.6]
